Methylglyoxal Metabolism in Pseudomonas putida KT2440
Subsystem of prepared_model (Unsaif/metabolic_modelling_advancements), a genome-scale metabolic model of Pseudomonas putida KT2440. It holds 3 reactions and 2 genes.
The model file names no subsystems; reactions are grouped by the subsystem or pathway that their identifiers have in BiGG, VMH, KEGG or MetaCyc, so a group may be only a fragment of its pathway.

reaction | equation | compartment | EC | gene rule | PMID
Aminoacetone:oxygen oxidoreductase(deaminating)(flavin-containing) | Aminoacetone + H2O + O2 => Hydrogen peroxide + Methylglyoxal + Ammonium | cytosol | 1.4.3.4, 1.4.3.21, 1.4.3.6 | - | -
Lactoylglutathione lyase | Reduced glutathione + Methylglyoxal => (R)-S-Lactoylglutathione | cytosol | 4.4.1.5 | gloA [PP_3766] | -
Hydroxyacylglutathione hydrolase | H2O + (R)-S-Lactoylglutathione => Reduced glutathione + H+ + D-Lactate | cytosol | 3.1.2.6 | gloB [PP_4144] | -

Genes: gloB, gloA